Pentose and glucuronate interconversions in Clostridium clostridioforme YL32
Subsystem of AGORA2 Clostridium clostridioforme YL32, a genome-scale metabolic model of Clostridium clostridioforme YL32, version 2.01. It holds 14 reactions and 25 genes.

reaction | equation | compartment | EC | gene rule | PMID
L-arabinitol:NADP oxidoreductase | L-arabinitol + NADP+ <=> L-arabinose + H+ + NADPH | cytosol | 1.1.1.21 | Clostridium_clostridioforme_YL32__.RAST.CDS.3349 or Clostridium_clostridioforme_YL32__.RAST.CDS.3845 or Clostridium_clostridioforme_YL32__.RAST.CDS.3337 | -
L-arabinose isomerase | L-arabinose <=> L-Ribulose | cytosol | 5.3.1.4 | Clostridium_clostridioforme_YL32__.RAST.CDS.6527 | -
altronate hydrolase | D-Altronate => 2-Dehydro-3-deoxy-D-gluconate + H2O | cytosol | 4.2.1.7 | Clostridium_clostridioforme_YL32__.RAST.CDS.7465 | -
2-dehydro-3-deoxygluconokinase | 2-Dehydro-3-deoxy-D-gluconate + ATP => 2-Dehydro-3-deoxy-D-gluconate 6-phosphate + ADP + H+ | cytosol | 2.7.1.178, 2.7.1.45 | Clostridium_clostridioforme_YL32__.RAST.CDS.7469 or Clostridium_clostridioforme_YL32__.RAST.CDS.7468 | -
glucuronate isomerase (D-glucuronate) | D-glucuronate <=> D-Fructuronate | cytosol | 5.3.1.12 | Clostridium_clostridioforme_YL32__.RAST.CDS.1474 or Clostridium_clostridioforme_YL32__.RAST.CDS.7463 or Clostridium_clostridioforme_YL32__.RAST.CDS.862 | -
Mannonate oxidoreductase | D-Mannonate + NAD+ <=> D-Fructuronate + H+ + NADH | cytosol | 1.1.1.57 | Clostridium_clostridioforme_YL32__.RAST.CDS.4644 or Clostridium_clostridioforme_YL32__.RAST.CDS.998 | -
glucuronate isomerase (D-galacturonate) | D-Galacturonate <=> D-Tagaturonate | cytosol | 5.3.1.12 | Clostridium_clostridioforme_YL32__.RAST.CDS.1474 or Clostridium_clostridioforme_YL32__.RAST.CDS.7463 or Clostridium_clostridioforme_YL32__.RAST.CDS.862 | -
tagaturonate reductase | D-Altronate + NAD+ <=> H+ + NADH + D-Tagaturonate | cytosol | 1.1.1.58 | Clostridium_clostridioforme_YL32__.RAST.CDS.3860 or Clostridium_clostridioforme_YL32__.RAST.CDS.3393 | -
D-mannonate hydrolyase | D-Mannonate => 2-Dehydro-3-deoxy-D-gluconate + H2O | cytosol | 4.2.1.8 | Clostridium_clostridioforme_YL32__.RAST.CDS.4643 or Clostridium_clostridioforme_YL32__.RAST.CDS.5193 | -
L-ribulose-phosphate 4-epimerase | L-Ribulose 5-phosphate <=> D-xylulose 5-phosphate(2-) | cytosol | 5.1.3.4 | Clostridium_clostridioforme_YL32__.RAST.CDS.6578 or Clostridium_clostridioforme_YL32__.RAST.CDS.3618 or Clostridium_clostridioforme_YL32__.RAST.CDS.5984 or Clostridium_clostridioforme_YL32__.RAST.CDS.7646 or Clostridium_clostridioforme_YL32__.RAST.CDS.6525 | -
Rhamnulokinase | ATP + L-xylulose <=> ADP + H+ + L-Xylulose 1-phosphate | cytosol | 2.7.1.5 | Clostridium_clostridioforme_YL32__.RAST.CDS.5177 or Clostridium_clostridioforme_YL32__.RAST.CDS.7290 | -
xylose isomerase | aldehydo-D-xylose <=> D-xylulose | cytosol | 5.3.1.5 | Clostridium_clostridioforme_YL32__.RAST.CDS.581 | -
3-Dehydro-L-gulonate:NAD+ 2-oxidoreductase | 3-dehydro-L-gulonate + NADP+ <=> (4R,5S)-4,5,6-trihydroxy-2,3-dioxohexanoate + H+ + NADPH | cytosol | 1.1.1.130 | Clostridium_clostridioforme_YL32__.RAST.CDS.7409 | -
2,3 dioxo-L-gulonate reductase | (4R,5S)-4,5,6-trihydroxy-2,3-dioxohexanoate + H+ + NADH => 3-dehydro-L-gulonate + NAD+ | cytosol | 1.1.1.- | Clostridium_clostridioforme_YL32__.RAST.CDS.7409 | -

Genes: Clostridium_clostridioforme_YL32__.RAST.CDS.7409, Clostridium_clostridioforme_YL32__.RAST.CDS.3349, Clostridium_clostridioforme_YL32__.RAST.CDS.3845, Clostridium_clostridioforme_YL32__.RAST.CDS.3337, Clostridium_clostridioforme_YL32__.RAST.CDS.7465, Clostridium_clostridioforme_YL32__.RAST.CDS.6527, Clostridium_clostridioforme_YL32__.RAST.CDS.7469, Clostridium_clostridioforme_YL32__.RAST.CDS.7468, Clostridium_clostridioforme_YL32__.RAST.CDS.1474, Clostridium_clostridioforme_YL32__.RAST.CDS.7463, Clostridium_clostridioforme_YL32__.RAST.CDS.862, Clostridium_clostridioforme_YL32__.RAST.CDS.4644, Clostridium_clostridioforme_YL32__.RAST.CDS.998, Clostridium_clostridioforme_YL32__.RAST.CDS.4643, Clostridium_clostridioforme_YL32__.RAST.CDS.5193, Clostridium_clostridioforme_YL32__.RAST.CDS.6578, Clostridium_clostridioforme_YL32__.RAST.CDS.3618, Clostridium_clostridioforme_YL32__.RAST.CDS.5984, Clostridium_clostridioforme_YL32__.RAST.CDS.7646, Clostridium_clostridioforme_YL32__.RAST.CDS.6525, Clostridium_clostridioforme_YL32__.RAST.CDS.5177, Clostridium_clostridioforme_YL32__.RAST.CDS.7290, Clostridium_clostridioforme_YL32__.RAST.CDS.3860, Clostridium_clostridioforme_YL32__.RAST.CDS.3393, Clostridium_clostridioforme_YL32__.RAST.CDS.581